Riboflavin metabolism - Geobacter sp. 60473
KEGG pathway gec00740
Organism: Geobacter sp. 60473 (Prokaryotes > Bacteria > Thermodesulfobacteriota > Geobacter)
The steps and any description are KEGG's general ones. This genome's genes are matched to them by orthology.
Only part of this genome's gene assignments is listed here.
Class: Metabolism > Metabolism of cofactors and vitamins

Reactions:
2,5-Diamino-6-(5-phospho-D-ribosylamino)pyrimidin-4(3H)-one => 5-Amino-6-(5'-phosphoribosylamino)uracil. 2,5-Diamino-6-(5-phospho-D-ribosylamino)pyrimidin-4(3H)-one + H2O <=> 5-Amino-6-(5'-phosphoribosylamino)uracil + Ammonia (R03459, EC 3.5.4.26). Catalysed by diaminohydroxyphosphoribosylaminopyrimidine deaminase / 5-amino-6-(5-phosphoribosylamino)uracil reductase: ribD (GEO60473_11180).
5-Amino-6-(5'-phosphoribosylamino)uracil => 5-Amino-6-(5'-phospho-D-ribitylamino)uracil. 5-Amino-6-(5'-phospho-D-ribitylamino)uracil + NADP+ <=> 5-Amino-6-(5'-phosphoribosylamino)uracil + NADPH + H+ (R03458, EC 1.1.1.193). Catalysed by diaminohydroxyphosphoribosylaminopyrimidine deaminase / 5-amino-6-(5-phosphoribosylamino)uracil reductase: ribD.
5-Amino-6-(1-D-ribitylamino)uracil + L-3,4-Dihydroxybutan-2-one 4-phosphate => 6,7-Dimethyl-8-(D-ribityl)lumazine. 5-Amino-6-(1-D-ribitylamino)uracil + L-3,4-Dihydroxybutan-2-one 4-phosphate <=> 6,7-Dimethyl-8-(D-ribityl)lumazine + 2 H2O + Orthophosphate (R04457, EC 2.5.1.78). Catalysed by 6,7-dimethyl-8-ribityllumazine synthase: ribE (GEO60473_11210).
Dimethylallyl diphosphate => Dimethylallyl phosphate. Dimethylallyl diphosphate + H2O <=> Dimethylallyl phosphate + Orthophosphate (R12896, EC 3.6.1.-). Catalysed by ADP-ribose diphosphatase: GEO60473_27920.
